Dioxin degradation in Bacillus sp. JS
Subsystem of Path2Models BMID000000142568, a genome-scale metabolic model of Bacillus sp. JS. It holds 1 reaction and 1 gene.
The model assigns no subsystems; reactions are grouped by the KEGG pathway of their KEGG reaction, so a group may be only a fragment of its pathway. Arrows are two-way because the pipeline did not curate directions.

reaction | equation | compartment | EC | gene rule | PMID
MNXR59574_i: R03966 | (3E)-2-oxohex-3-enedioate ⇌ (3E)-2-oxohex-3-enedioate | intracellular | 5.3.2.-, 5.3.2.6 | MY9_3840 | -